MetaCyc:dTDP-beta-L-rhamnose biosynthesis in an organism or community that the file does not name
Subsystem of Model Exported from COBRA Toolbox (emilpaulitz/PCM), a genome-scale metabolic model of an organism or community that the file does not name. It holds 3 reactions and 5 genes.

1. Phosphoglucomutase, EC 5.4.2.2
   beta-D-glucose 6-phosphate ⇌ Glucose 1-phosphate  (chloroplast)
   Genes: lcl_JACBKZ010000007.1_prot_KAF5945597.1_632 or lcl_JACBKZ010000011.1_prot_KAF5939250.1_942
   KEGG R08639

2. dTDP-4-dehydro-6-deoxy-alpha-D-glucose 3,5-epimerase;, EC 5.1.3.13
   dTDP-4-oxo-6-deoxy-D-glucose → dTDP-4-dehydro-beta-L-rhamnose  (chloroplast)
   Genes: Potri.001G112000 or Potri.003G120000 or Potri.018G008800
   Note: Evidence and GPR from Uniprot or BRENDA

3. dTDP-beta-L-rhamnose:NADP+ 4-oxidoreductase;, EC 1.1.1.133
   NADPH + H+, proton + dTDP-4-dehydro-beta-L-rhamnose → NADP+ + dTDP-L-rhamnose  (chloroplast)
   Genes: Potri.001G112000 or Potri.003G120000 or Potri.018G008800
   Note: Evidence and GPR from Uniprot or BRENDA

Genes: lcl_JACBKZ010000007.1_prot_KAF5945597.1_632, lcl_JACBKZ010000011.1_prot_KAF5939250.1_942, Potri.001G112000, Potri.003G120000, Potri.018G008800